GCF_964063385.1_Latilactobacillus_curvatus_J116_protein_gapfilled_noO2_appliedMedium (Shinzen31/models_gapfilled): Transport
Organism: an organism or community that the file does not name
74 reactions and 80 genes.
The model file names no subsystems; reactions are grouped by the subsystem or pathway that their identifiers have in BiGG, VMH, KEGG or MetaCyc, so a group may be only a fragment of its pathway.

1. ABC-type manganese permease complex, EC 3.6.3.35, 3.A.1.15.-, 7.2.2.c
   H2O [cytosol] + ATP [cytosol] + Mn2+ [extracellular space] -> ADP [cytosol] + Phosphate [cytosol] + Mn2+ [cytosol] + H+ [cytosol]
   Genes: WP_126133125.1 and WP_076786656.1 and WP_076786654.1

2. Crotono-betaine ABC transport
   crotonobetaine [extracellular space] + H2O [cytosol] + ATP [cytosol] -> crotonobetaine [cytosol] + ADP [cytosol] + Phosphate [cytosol] + H+ [cytosol]
   Genes: (WP_039098356.1 or WP_076787407.1) and (WP_004265175.1 or WP_076787407.1) and (WP_076787409.1 or WP_193364050.1)

3. heme-transporting ATPase, EC 3.6.3.41
   Heme [cytosol] + H2O [cytosol] + ATP [cytosol] <-> Heme [extracellular space] + ADP [cytosol] + Phosphate [cytosol] + H+ [cytosol]

4. arginine/ornithine antiporter (periplasm)
   L-Arginine [extracellular space] + Ornithine [cytosol] <-> L-Arginine [cytosol] + Ornithine [extracellular space]
   Genes: WP_367370394.1

5. salicin transport via PEP:Pyr PTS
   Phosphoenolpyruvate [cytosol] + Salicin [extracellular space] <-> Salicin-6P [cytosol] + Pyruvate [cytosol]
   Genes: WP_164546013.1

6. D-mannose transport via PEP:Pyr PTS
   D-Mannose [extracellular space] + Phosphoenolpyruvate [cytosol] <-> D-mannose-6-phosphate [cytosol] + Pyruvate [cytosol]
   Genes: WP_085844768.1 or WP_085844768.1 or WP_004270733.1 or WP_164546013.1 or WP_076801950.1

7. Galactitol transport via PEP:Pyr PTS
   Dulcose [extracellular space] + Phosphoenolpyruvate [cytosol] <-> Pyruvate [cytosol] + Galactitol 1-phosphate [cytosol]
   Genes: WP_164546013.1

8. cellobiose transport via PEP:Pyr PTS
   CELB [extracellular space] + Phosphoenolpyruvate [cytosol] <-> cellobiose 6-phoshate [cytosol] + Pyruvate [cytosol]
   Genes: WP_367370433.1 or WP_076786639.1 or WP_076786283.1 or WP_081395388.1 or WP_076787501.1 or WP_241231952.1 or WP_004265021.1 or WP_054644184.1

9. D-glucosamine transport via PEP:Pyr PTS
   GLUM [extracellular space] + Phosphoenolpyruvate [cytosol] <-> Pyruvate [cytosol] + D-Glucosamine phosphate [cytosol]
   Genes: WP_164546013.1

10. trehalose transport via PEP:Pyr PTS
   TRHL [extracellular space] + Phosphoenolpyruvate [cytosol] <-> Trehalose 6-phosphate [cytosol] + Pyruvate [cytosol]
   Genes: WP_076800658.1 or WP_076800658.1 or WP_164546013.1 or WP_076800658.1

11. N-Acetyl-D-glucosamine transport via PEP:Pyr PTS
   N-Acetyl-D-glucosamine [extracellular space] + Phosphoenolpyruvate [cytosol] <-> Pyruvate [cytosol] + N-Acetyl-D-glucosamine 6-phosphate [cytosol]
   Genes: WP_164546013.1

12. D-fructose transport via PEP:Pyr PTS
   D-Fructose [extracellular space] + Phosphoenolpyruvate [cytosol] <-> Pyruvate [cytosol] + D-fructose-1-phosphate [cytosol]
   Genes: WP_136904225.1 or WP_164546013.1 or WP_136904225.1 or WP_136904225.1

13. mannitol transport via PEP:Pyr PTS
   D-Mannitol [extracellular space] + Phosphoenolpyruvate [cytosol] <-> D-mannitol-1-phosphate [cytosol] + Pyruvate [cytosol]
   Genes: WP_164546013.1

14. maltose transport via PEP:Pyr PTS
   Maltose [extracellular space] + Phosphoenolpyruvate [cytosol] <-> maltose-6-phosphate [cytosol] + Pyruvate [cytosol]
   Genes: WP_164546013.1

15. Lactose transport via PEP:Pyr PTS
   LACT [extracellular space] + Phosphoenolpyruvate [cytosol] <-> Lactose-6-phosphate [cytosol] + Pyruvate [cytosol]
   Genes: WP_116843412.1 or WP_116843413.1 or WP_116843413.1

16. D-sorbitol transport via PEP:Pyr PTS (periplasm)
   Sorbitol [extracellular space] + Phosphoenolpyruvate [cytosol] <-> Sorbitol 6-phosphate [cytosol] + Pyruvate [cytosol]
   Genes: WP_164546013.1

17. D-glucose transport via PEP:Pyr PTS
   D-Glucose [extracellular space] + Phosphoenolpyruvate [cytosol] <-> Pyruvate [cytosol] + D-glucose-6-phosphate [cytosol]
   Genes: WP_164546013.1 or WP_004265632.1

18. sucrose transport via PEP:Pyr PTS
   Sucrose [extracellular space] + Phosphoenolpyruvate [cytosol] <-> 6-Phosphosucrose [cytosol] + Pyruvate [cytosol]
   Genes: WP_116843799.1 or WP_164546013.1 or WP_116843799.1 or WP_116843799.1

19. rxn11342
   Galactose [extracellular space] + Phosphoenolpyruvate [cytosol] <-> 6-Phospho-D-galactose [cytosol] + Pyruvate [cytosol]
   Genes: WP_065825755.1 or WP_004270716.1 or WP_004270710.1

20. arbutin transport via PEP:Pyr PTS
   Ursin [extracellular space] + Phosphoenolpyruvate [cytosol] <-> Pyruvate [cytosol] + Arbutin-6P [cytosol]
   Genes: WP_164546013.1

21. L-carnitine outward transport (H+ antiport)
   H+ [extracellular space] + Carnitine [extracellular space] <-> Carnitine [cytosol] + H+ [cytosol]
   Genes: WP_259772161.1

22. manganese transport in via proton symport, EC 2.A.55.-.-
   Mn2+ [extracellular space] + H+ [extracellular space] -> Mn2+ [cytosol] + H+ [cytosol]
   Genes: WP_076787462.1 or WP_004265065.1

23. Chloride/proton antiport
   2 Cl- [extracellular space] + H+ [cytosol] <-> 2 Cl- [cytosol] + H+ [extracellular space]
   Genes: WP_076790220.1

24. cobalt (Co+2) transport via diffusion (extracellular to periplasm)
   Co2+ [cytosol] <-> Co2+ [extracellular space]
   Genes: WP_076786354.1

25. CO2 transporter via diffusion
   CO2 [extracellular space] <-> CO2 [cytosol]

26. Potassium uptake, EC 1.A.1.-.-
   K+ [extracellular space] <-> K+ [cytosol]
   Genes: WP_004271253.1

27. riboflavin transport in via proton symport
   Riboflavin [extracellular space] + H+ [extracellular space] <-> H+ [cytosol] + Riboflavin [cytosol]
   Genes: WP_039099377.1

28. ATP phosphohydrolase (polar-amino-acid-importing), EC 3.6.3.21, 7.4.2.1
   L-Glutamine [extracellular space] + H2O [cytosol] + ATP [cytosol] -> ADP [cytosol] + Phosphate [cytosol] + L-Glutamine [cytosol] + H+ [cytosol]
   Genes: WP_367370474.1 or WP_367370474.1

29. monosaccharide-transporting ATPase, EC 3.6.3.17
   D-Ribose [extracellular space] + H2O [cytosol] + ATP [cytosol] -> ADP [cytosol] + Phosphate [cytosol] + H+ [cytosol] + D-Ribose [cytosol]
   Genes: WP_076786614.1 or WP_076786618.1 or WP_076786616.1 or WP_065825176.1

30. potassium irreversible transport via proton symporter, EC 2.A.37.-.-
   H+ [extracellular space] + K+ [extracellular space] <-> H+ [cytosol] + K+ [cytosol]
   Genes: WP_004269996.1

31. Xanthine ion-coupled transport, EC 2.A.40.-.-
   XAN [extracellular space] + H+ [extracellular space] <-> H+ [cytosol] + XAN [cytosol]
   Genes: WP_155275673.1 or WP_076787497.1

32. -
   Ubiquinone-8 [cytosol] <-> Ubiquinone-8 [extracellular space]

33. sarco(endo)plasmic reticulum Ca2+-ATPase, EC 3.6.3.-, 3.6.3.8, 7.2.2.h
   Ca2+ [cytosol] + H2O [cytosol] + ATP [cytosol] <-> Ca2+ [extracellular space] + ADP [cytosol] + Phosphate [cytosol] + H+ [cytosol]

34. Proton sodium antiport
   Na+ [extracellular space] + H+ [cytosol] <-> Na+ [cytosol] + H+ [extracellular space]
   Genes: WP_004265243.1 or WP_004265243.1 or WP_004270616.1

35. Choline ABC transport
   Choline sulfate [extracellular space] + H2O [cytosol] + ATP [cytosol] -> Choline sulfate [cytosol] + ADP [cytosol] + Phosphate [cytosol] + H+ [cytosol]
   Genes: WP_056966465.1

36. choline transport via ABC system
   Choline [extracellular space] + H2O [cytosol] + ATP [cytosol] -> Choline [cytosol] + ADP [cytosol] + Phosphate [cytosol] + H+ [cytosol]
   Genes: WP_004265829.1 or WP_056966463.1 or WP_056966465.1 or WP_367370399.1

37. choline transport via proton symport (periplasm)
   H+ [extracellular space] + Choline [extracellular space] <-> H+ [cytosol] + Choline [cytosol]
   Genes: WP_259772161.1

38. Uracil permease, EC 2.A.40.-.-
   Uracil [extracellular space] + H+ [extracellular space] <-> H+ [cytosol] + Uracil [cytosol]
   Genes: WP_004270434.1 or WP_004270434.1 or WP_367370506.1

39. O2 transport via diffusion
   O2 [extracellular space] <-> O2 [cytosol]

40. Butyro-betaine ABC transport
   Butyro-betaine [extracellular space] + H2O [cytosol] + ATP [cytosol] -> Butyro-betaine [cytosol] + ADP [cytosol] + Phosphate [cytosol] + H+ [cytosol]
   Genes: (WP_039098356.1 or WP_076787407.1) and (WP_004265175.1 or WP_076787407.1) and (WP_076787409.1 or WP_193364050.1)

41. Biotin ABC transporter
   BIOT [extracellular space] + H2O [cytosol] + ATP [cytosol] -> BIOT [cytosol] + ADP [cytosol] + Phosphate [cytosol] + H+ [cytosol]
   Genes: WP_308902410.1

42. L-methionine S-oxide transport via ABC system
   L-Methionine S-oxide [extracellular space] + H2O [cytosol] + ATP [cytosol] -> ADP [cytosol] + Phosphate [cytosol] + H+ [cytosol] + L-Methionine S-oxide [cytosol]
   Genes: WP_035186770.1 and WP_076787641.1

43. Cobinamide transport via ABC system (uptake, periplasm), EC 7.6.2.g
   H2O [cytosol] + ATP [cytosol] + Cobinamide [extracellular space] <-> Cobinamide [cytosol] + ADP [cytosol] + Phosphate [cytosol] + H+ [cytosol]

44. nonpolar-amino-acid-transporting ATPase, EC 3.6.3.22
   L-Methionine [extracellular space] + H2O [cytosol] + ATP [cytosol] -> ADP [cytosol] + Phosphate [cytosol] + L-Methionine [cytosol] + H+ [cytosol]
   Genes: (WP_035186770.1 and WP_076787641.1) or WP_004270940.1

45. D-methionine transport via ABC system, EC 7.4.2.j
   D-Methionine [extracellular space] + H2O [cytosol] + ATP [cytosol] -> D-Methionine [cytosol] + ADP [cytosol] + Phosphate [cytosol] + H+ [cytosol]
   Genes: WP_035186770.1 and WP_076787641.1

46. L-lysine transport in via proton symport (periplasm)
   L-Lysine [extracellular space] + H+ [extracellular space] <-> L-Lysine [cytosol] + H+ [cytosol]
   Genes: WP_064777533.1

47. NADH dehydrogenase (ubiquinone-8 & 3.5 protons)
   10 NADH [cytosol] + 45 H+ [cytosol] + 10 Ubiquinone-8 [cytosol] <-> 10 NAD [cytosol] + 35 H+ [extracellular space] + 10 Ubiquinol-8 [cytosol]

48. Gly-Cys ABC transporters, EC 3.A.1.5.-
   Gly-Cys [extracellular space] + H2O [cytosol] + ATP [cytosol] -> ADP [cytosol] + Phosphate [cytosol] + H+ [cytosol] + Gly-Cys [cytosol]
   Genes: WP_004265604.1 or WP_269766731.1

49. Glycine betaine transport via ABC system, EC 3.A.1.12.-
   H2O [cytosol] + ATP [cytosol] + BET [extracellular space] -> ADP [cytosol] + Phosphate [cytosol] + H+ [cytosol] + BET [cytosol]
   Genes: ((WP_039098356.1 or WP_076787407.1) and (WP_004265175.1 or WP_076787407.1) and (WP_076787409.1 or WP_193364050.1)) or WP_076787409.1 or WP_193364050.1

50. Glycine betaine transport via proton symport, reversible, EC 2.A.1.6.-
   H+ [extracellular space] + BET [extracellular space] <-> H+ [cytosol] + BET [cytosol]
   Genes: WP_259772161.1

51. H2Ot5
   H2O [cytosol] -> H2O [extracellular space]

52. GLUt2
   L-Glutamate [extracellular space] + H+ [extracellular space] <-> L-Glutamate [cytosol] + H+ [cytosol]
   Genes: WP_039099047.1

53. Lead (Pb+2) ABC transporter
   Pb [cytosol] + H2O [cytosol] + ATP [cytosol] -> Pb [extracellular space] + ADP [cytosol] + Phosphate [cytosol] + H+ [cytosol]
   Genes: WP_076789821.1 or WP_148484897.1 or WP_076789687.1

54. fatty acid peroxisomal transport
   hexacosanoate [cytosol] <-> hexacosanoate [extracellular space]

55. putrescine transport via ABC system, EC 3.6.3.31
   H2O [cytosol] + ATP [cytosol] + Putrescine [extracellular space] -> ADP [cytosol] + Phosphate [cytosol] + H+ [cytosol] + Putrescine [cytosol]
   Genes: WP_076787898.1 or WP_004265260.1 or WP_367370486.1 or WP_004265322.1

56. zinc transport via ABC system, EC 3.A.1.15.-, 7.2.2.s
   H2O [cytosol] + ATP [cytosol] + Zn2+ [extracellular space] -> ADP [cytosol] + Phosphate [cytosol] + Zn2+ [cytosol] + H+ [cytosol]
   Genes: WP_004265149.1 or WP_076787483.1 or WP_253733350.1

57. Mercury (Hg+2) ABC transporter (periplasm)
   Hg2+ [cytosol] + H2O [cytosol] + ATP [cytosol] -> Hg2+ [extracellular space] + ADP [cytosol] + Phosphate [cytosol] + H+ [cytosol]
   Genes: WP_076789821.1 or WP_148484897.1 or WP_076789687.1

58. phosphate-transporting ATPase, EC 3.6.3.27, 3.A.1.7.-, 7.3.2.1
   Phosphate [extracellular space] + H2O [cytosol] + ATP [cytosol] -> ADP [cytosol] + 2 Phosphate [cytosol] + H+ [cytosol]
   Genes: WP_004270242.1 or WP_004270235.1 or WP_367370519.1 or WP_004269986.1 or WP_116843394.1 or WP_004270246.1 or WP_004270247.1 or WP_065825893.1 or WP_085845261.1

59. Adenosylcobalamin transport via ABC system (periplasm), EC 3.6.3.33
   H2O [cytosol] + ATP [cytosol] + Calomide [extracellular space] <-> ADP [cytosol] + Phosphate [cytosol] + H+ [cytosol] + Calomide [cytosol]

60. Cadmium-translocating P-type ATPase, EC 3.6.3.3, 3.6.3.46, 3.A.3.-.-
   Cd2+ [cytosol] + H2O [cytosol] + ATP [cytosol] -> Cd2+ [extracellular space] + ADP [cytosol] + Phosphate [cytosol] + H+ [cytosol]
   Genes: WP_076789821.1 or WP_148484897.1 or WP_076789687.1

61. Methanol diffusion
   Methanol [extracellular space] <-> Methanol [cytosol]

62. ferric iron updtake (oxidizing), plasma membrane
   O2 [cytosol] + 4 H+ [cytosol] + 4 Fe2+ [cytosol] <-> 2 H2O [cytosol] + 4 fe3 [extracellular space]

63. ATP phosphohydrolase (ferric-ion-transporting), EC 3.6.3.30, 7.2.2.e
   H2O [cytosol] + ATP [cytosol] + fe3 [extracellular space] -> fe3 [cytosol] + ADP [cytosol] + Phosphate [cytosol] + H+ [cytosol]

64. L-methionine R-oxide transport via ABC system
   L-methionine R-oxide [extracellular space] + H2O [cytosol] + ATP [cytosol] -> L-methionine R-oxide [cytosol] + ADP [cytosol] + Phosphate [cytosol] + H+ [cytosol]
   Genes: WP_035186770.1 and WP_076787641.1

65. spermidine transport via ABC system, EC 3.6.3.31
   H2O [cytosol] + ATP [cytosol] + Spermidine [extracellular space] -> ADP [cytosol] + Phosphate [cytosol] + H+ [cytosol] + Spermidine [cytosol]
   Genes: WP_076787898.1 or WP_004265260.1 or WP_367370486.1 or WP_004265322.1

66. Aspartate-H+ symport
   L-Aspartate [extracellular space] + H+ [extracellular space] <-> L-Aspartate [cytosol] + H+ [cytosol]
   Genes: WP_039099047.1

67. Thiamine transporter
   H+ [extracellular space] + Thiamin [extracellular space] <-> H+ [cytosol] + Thiamin [cytosol]
   Genes: WP_367370506.1

68. arsenobetaine transport in via ABC system
   ARSENOBETAINE [extracellular space] + H2O [cytosol] + ATP [cytosol] -> ARSENOBETAINE [cytosol] + ADP [cytosol] + Phosphate [cytosol] + H+ [cytosol]
   Genes: (WP_039098356.1 or WP_076787407.1) and (WP_004265175.1 or WP_076787407.1) and (WP_076787409.1 or WP_193364050.1)

69. allantoin transport in via proton symport
   Allantoin [extracellular space] + H+ [extracellular space] <-> H+ [cytosol] + Allantoin [cytosol]
   Genes: WP_367370506.1

70. cytosine transport in via proton symport
   Cytosine [extracellular space] + H+ [extracellular space] <-> H+ [cytosol] + Cytosine [cytosol]
   Genes: WP_367370506.1

71. Mg2+-importing ATPase, EC 3.6.3.2, 7.2.2.m
   Mg [extracellular space] + H2O [cytosol] + ATP [cytosol] -> Mg [cytosol] + ADP [cytosol] + Phosphate [cytosol] + H+ [cytosol]

72. magnesium transport in/out via permease (no H+), EC 1.A.35.-.-
   Mg [cytosol] <-> Mg [extracellular space]
   Genes: WP_076786354.1

73. Copper transport via ABC system
   Cu2+ [extracellular space] + H2O [cytosol] + ATP [cytosol] -> Cu2+ [cytosol] + ADP [cytosol] + Phosphate [cytosol] + H+ [cytosol]
   Genes: WP_076789821.1 or WP_148484897.1 or WP_076789687.1

74. Copper-transporting ATPase, EC 3.6.3.-, 3.6.3.4, 3.A.3.-.-
   H2O [cytosol] + ATP [cytosol] + Cu2+ [cytosol] -> ADP [cytosol] + Phosphate [cytosol] + Cu2+ [extracellular space] + H+ [cytosol]
   Genes: WP_076789821.1 or WP_148484897.1 or WP_076789687.1

Genes: WP_126133125.1, WP_076786656.1, WP_076786654.1, WP_039098356.1, WP_076787407.1, WP_004265175.1, WP_076787409.1, WP_193364050.1, WP_367370394.1, WP_164546013.1, WP_259772161.1, WP_076787462.1, WP_004265065.1, WP_076790220.1, WP_076786354.1, WP_004271253.1, WP_085844768.1, WP_004270733.1, WP_076801950.1, WP_039099377.1, WP_367370474.1, WP_076786614.1, WP_076786618.1, WP_076786616.1, WP_065825176.1, WP_004269996.1, WP_367370433.1, WP_076786639.1, WP_076786283.1, WP_081395388.1, WP_076787501.1, WP_241231952.1, WP_004265021.1, WP_054644184.1, WP_076789821.1, WP_148484897.1, WP_076789687.1, WP_155275673.1, WP_076787497.1, WP_076800658.1, WP_004265243.1, WP_004270616.1, WP_056966465.1, WP_004265829.1, WP_056966463.1, WP_367370399.1, WP_004270434.1, WP_367370506.1, WP_308902410.1, WP_035186770.1, WP_076787641.1, WP_004270940.1, WP_136904225.1, WP_064777533.1, WP_004265604.1, WP_269766731.1, WP_039099047.1, WP_116843412.1, WP_116843413.1, WP_004265632.1, WP_116843799.1, WP_076787898.1, WP_004265260.1, WP_367370486.1, WP_004265322.1, WP_004265149.1, WP_076787483.1, WP_253733350.1, WP_065825755.1, WP_004270716.1, WP_004270710.1, WP_004270242.1, WP_004270235.1, WP_367370519.1, WP_004269986.1, WP_116843394.1, WP_004270246.1, WP_004270247.1, WP_065825893.1, WP_085845261.1